One subsystem of GCA_014131695.1 (dienerlab/2026_strain_course), a genome-scale metabolic model of an organism or community that the file does not name: 9 reactions and 6 genes.

- NAD + Glycerate <=> H+ + NADH + Hydroxypyruvate in the cytosol. D-Glycerate:NAD+ 2-oxidoreductase (EC 1.1.1.29), no gene assigned. KEGG R01388; MetaNetX MNXR100325.
- H+ + 1,3-Bisphospho-D-glycerate => DPG in the cytosol. 3-phospho-D-glycerate 1,2-phosphomutase (EC 5.4.2.11), encoded by CP036346_1_1157. KEGG R01662; MetaNetX MNXR107112.
- H2O + DPG => Phosphate + 2 H+ + 3-Phosphoglycerate in the cytosol. 2,3-bisphospho-D-glycerate 2-phosphohydrolase (EC 5.4.2.11), encoded by CP036346_1_1157.
- 2-Phospho-D-glycerate <=> 3-Phosphoglycerate in the cytosol. 2-Phospho-D-glycerate 2,3-phosphomutase (EC 5.4.2.12), encoded by CP036346_1_1157 or CP036346_1_906. KEGG R01518; MetaNetX MNXR102547.
- 3-Phospho-D-erythronate <=> H2O + Phosphoenol-4-deoxy-3-tetrulosonate in the cytosol. 3-Phospho-D-erythronate hydro-lyase (EC 4.2.1.11), encoded by CP036346_1_1397 or CP036346_1_1679. KEGG R04206; MetaNetX MNXR108733.
- ATP + Glycerate => H+ + ADP + 2-Phospho-D-glycerate in the cytosol. ATP:(R)-glycerate 2-phosphotransferase (EC 2.7.1.165), encoded by CP036346_1_1165. KEGG R08572; MetaNetX MNXR100329.
- 2-Phospho-D-glycerate <=> H2O + Phosphoenolpyruvate in the cytosol. 2-phospho-D-glycerate hydro-lyase (phosphoenolpyruvate-forming) (EC 4.2.1.11), encoded by CP036346_1_1397 or CP036346_1_1679. KEGG R00658; MetaNetX MNXR97932.
- H2O + Glycine + 5-10-Methylenetetrahydrofolate <=> L-Serine + Tetrahydrofolate in the cytosol. 5,10-Methylenetetrahydrofolate:glycine hydroxymethyltransferase (EC 2.1.2.1), encoded by CP036346_1_116. KEGG R00945; MetaNetX MNXR100142.
- L-Serine + H4MPT => H2O + Glycine + 5,10-Methylenetetrahydromethanopterin in the cytosol. 5,10-methylenetetrahydromethanopterin:glycine hydroxymethyltransferase (EC 2.1.2.1), encoded by CP036346_1_116. Closed in the default model.

Genes: CP036346_1_1397, CP036346_1_1679, CP036346_1_116, CP036346_1_1157, CP036346_1_906, CP036346_1_1165

Subsystem: formaldehyde assimilation I (serine pathway)